A KEGG organism pathway
Organism: Escherichia coli O104:H4 2011C-3493 (EAEC) (Prokaryotes > Bacteria > Enterobacteria > Escherichia)
Genes are placed on KEGG's reference pathway by orthology. The organism may not use every step.

Reaction sequence 1
Step 1: D-Fructose 6-phosphate <=> D-Mannose 6-phosphate. D-Mannose 6-phosphate <=> D-Fructose 6-phosphate (R00772, EC 5.3.1.8). Catalysed by mannose-6-phosphate isomerase: O3K_12170.
Step 2: D-Mannose 6-phosphate <=> D-Mannose 1-phosphate (R01818, EC 5.4.2.8). Catalysed by phosphomannomutase: O3K_09185.
Step 3: D-Mannose 1-phosphate => GDP-mannose. GTP + D-Mannose 1-phosphate <=> Diphosphate + GDP-mannose (R00885, EC 2.7.7.13). Catalysed by mannose-1-phosphate guanylyltransferase: cpsB (O3K_09180).

Reaction sequence 2
Step 1: GDP-mannose => GDP-4-dehydro-6-deoxy-D-mannose. GDP-mannose <=> GDP-4-dehydro-6-deoxy-D-mannose + H2O (R00888, EC 4.2.1.47). Catalysed by GDPmannose 4,6-dehydratase: O3K_09160.
Step 2: GDP-4-dehydro-6-deoxy-D-mannose => GDP-L-fucose. GDP-L-fucose + NADP+ <=> GDP-4-dehydro-6-deoxy-D-mannose + NADPH + H+ (R05692, EC 1.1.1.271). Catalysed by GDP-L-fucose synthase: O3K_09165.

Further reactions
- D-Fructose => D-Fructose 6-phosphate. ATP + D-Fructose <=> ADP + D-Fructose 6-phosphate (R00760, EC 2.7.1.4). Catalysed by fructokinase: O3K_07560, O3K_19540.
- D-Fructose 6-phosphate => D-Fructose 1,6-bisphosphate. ATP + D-Fructose 6-phosphate <=> ADP + D-Fructose 1,6-bisphosphate (R00756, EC 2.7.1.11). Catalysed by 6-phosphofructokinase 1: O3K_24285; 6-phosphofructokinase 2: O3K_11365.
- D-Fructose 1,6-bisphosphate => D-Fructose 6-phosphate. D-Fructose 1,6-bisphosphate + H2O <=> D-Fructose 6-phosphate + Orthophosphate (R00762, EC 3.1.3.11). Catalysed by fructose-1,6-bisphosphatase II: O3K_04795, glpX (O3K_24240); fructose-1,6-bisphosphatase I: O3K_22480.
- D-Fructose 1,6-bisphosphate <=> D-Glyceraldehyde 3-phosphate. D-Fructose 1,6-bisphosphate <=> Glycerone phosphate + D-Glyceraldehyde 3-phosphate (R01068, EC 4.1.2.13). Catalysed by fructose-bisphosphate aldolase, class II: O3K_04845; fructose-bisphosphate aldolase, class I: O3K_08960.
- D-Glyceraldehyde 3-phosphate <=> Glycerone phosphate (R01015, EC 5.3.1.1). Catalysed by triosephosphate isomerase (TIM): tpiA (O3K_24270).
- D-Fructose 1-phosphate <=> Glycerone phosphate + D-Glyceraldehyde (R02568, EC 4.1.2.13). Catalysed by fructose-bisphosphate aldolase, class II: O3K_04845; fructose-bisphosphate aldolase, class I: O3K_08960.
- D-Fructose 1-phosphate => D-Fructose 1,6-bisphosphate. ATP + D-Fructose 1-phosphate <=> ADP + D-Fructose 1,6-bisphosphate (R13203, EC 2.7.1.56). Catalysed by 1-phosphofructokinase: fruK (O3K_08605).
- D-Fructose => D-Fructose 1-phosphate. Protein N(pi)-phospho-L-histidine + D-Fructose <=> Protein histidine + D-Fructose 1-phosphate (R03232, EC 2.7.1.202). Catalysed by fructose PTS system EIIBC or EIIC component: O3K_08610.
- D-Mannose => D-Mannose 6-phosphate. Protein N(pi)-phospho-L-histidine + D-Mannose <=> Protein histidine + D-Mannose 6-phosphate (R02630, EC 2.7.1.191). Catalysed by mannose PTS system EIIAB component: O3K_10865; mannose PTS system EIIC component: O3K_10860; mannose PTS system EIID component: O3K_10855.
- 2-(alpha-D-Mannosyl)-3-phosphoglycerate => 2-O-(alpha-D-Mannosyl)-D-glycerate. 2-(alpha-D-Mannosyl)-3-phosphoglycerate + H2O <=> 2-O-(alpha-D-Mannosyl)-D-glycerate + Orthophosphate (R05790, EC 3.1.3.70). Catalysed by mannosyl-3-phosphoglycerate phosphatase: O3K_09865.
- L-Rhamnose <=> L-Rhamnulose (R02437, EC 5.3.1.14). Catalysed by L-rhamnose isomerase: O3K_24350.
- L-Rhamnulose => L-Rhamnulose 1-phosphate. ATP + L-Rhamnulose <=> ADP + L-Rhamnulose 1-phosphate (R03014, EC 2.7.1.5). Catalysed by rhamnulokinase: rhaB (O3K_24345).
- L-Rhamnulose 1-phosphate => (S)-Lactaldehyde + Glycerone phosphate. L-Rhamnulose 1-phosphate <=> Glycerone phosphate + (S)-Lactaldehyde (R02263, EC 4.1.2.19). Catalysed by rhamnulose-1-phosphate aldolase: O3K_24355.
- 2-Dehydro-3-deoxy-L-rhamnonate => (S)-Lactaldehyde. 2-Dehydro-3-deoxy-L-rhamnonate <=> (S)-Lactaldehyde + Pyruvate (R02261, EC 4.1.2.53). Catalysed by 2-dehydro-3-deoxy-L-rhamnonate aldolase: O3K_08250.
- D-Sorbitol <=> D-Fructose. D-Sorbitol + NAD+ <=> D-Fructose + NADH + H+ (R00875, EC 1.1.1.14). Catalysed by L-iditol 2-dehydrogenase: O3K_11090.
- alpha-D-Glucose <=> D-Fructose (R00878, EC 5.3.1.5). Catalysed by xylose isomerase: O3K_01035.
- D-Sorbitol => Sorbitol 6-phosphate. Protein N(pi)-phospho-L-histidine + D-Sorbitol <=> Protein histidine + Sorbitol 6-phosphate (R05820, EC 2.7.1.198). Catalysed by glucitol/sorbitol PTS system EIIA component: O3K_06055; glucitol/sorbitol PTS system EIIB component: O3K_06060; glucitol/sorbitol PTS system EIIC component: O3K_06065.
- Sorbitol 6-phosphate <=> Sorbose 1-phosphate. Sorbitol 6-phosphate + NADP+ <=> Sorbose 1-phosphate + NADPH + H+ (R03234, EC 1.1.1.-). Catalysed by L-sorbose 1-phosphate reductase: O3K_04790.
- Sorbitol 6-phosphate <=> D-Fructose 6-phosphate. Sorbitol 6-phosphate + NAD+ <=> D-Fructose 6-phosphate + NADH + H+ (R07133, EC 1.1.1.140). Catalysed by sorbitol-6-phosphate 2-dehydrogenase: O3K_06050.
- L-Fucose <=> L-Fuculose (R03163, EC 5.3.1.25, 5.3.1.3). Catalysed by L-fucose/D-arabinose isomerase: fucI (O3K_05485).
- L-Fuculose => L-Fuculose 1-phosphate. ATP + L-Fuculose <=> ADP + L-Fuculose 1-phosphate (R03241, EC 2.7.1.51). Catalysed by L-fuculokinase: O3K_05480.
- L-Fuculose 1-phosphate => (S)-Lactaldehyde + Glycerone phosphate. L-Fuculose 1-phosphate <=> Glycerone phosphate + (S)-Lactaldehyde (R02262, EC 4.1.2.17). Catalysed by L-fuculose-phosphate aldolase: O3K_05495.
- D-Allose 6-phosphate <=> D-Allulose 6-phosphate (R09030, EC 5.3.1.6). Catalysed by ribose 5-phosphate isomerase B: O3K_23420.
- D-Mannitol 1-phosphate <=> D-Fructose 6-phosphate. D-Mannitol 1-phosphate + NAD+ <=> D-Fructose 6-phosphate + NADH + H+ (R00758, EC 1.1.1.17). Catalysed by mannitol-1-phosphate 5-dehydrogenase: O3K_00840.
- D-Mannitol 1-phosphate <=> Mannitol. D-Mannitol 1-phosphate + H2O <=> Mannitol + Orthophosphate (R02167, EC 3.1.3.22). Catalysed by mannitol-1-/sugar-/sorbitol-6-phosphatase: O3K_08035; mannitol-1-/sugar-/sorbitol-6-/2-deoxyglucose-6-phosphatase: O3K_11345.
- Mannitol => D-Mannitol 1-phosphate. Protein N(pi)-phospho-L-histidine + Mannitol <=> Protein histidine + D-Mannitol 1-phosphate (R02704, EC 2.7.1.197). Catalysed by mannitol PTS system EIIA component: cmtB (O3K_04780); mannitol PTS system EIICBA or EIICB component: O3K_00845, O3K_04785.

Compounds on the reference map, across all species
D-Fructose 6-phosphate; D-Fructose; GDP-mannose; Glycerone phosphate; D-Glyceraldehyde 3-phosphate; D-Mannose; (S)-Lactate; L-Sorbose; alpha-D-Glucose; D-Mannose 6-phosphate; GDP-L-fucose; D-Fructose 1,6-bisphosphate; Mannitol; (S)-Lactaldehyde; Mannan; L-Rhamnose; D-Glyceraldehyde; D-Mannose 1-phosphate; D-Mannitol 1-phosphate; beta-D-Fructose 2,6-bisphosphate; D-Sorbitol; L-Rhamnulose; GDP-D-mannuronate; L-Fucose; D-Fructose 1-phosphate; Sorbitol 6-phosphate; L-Fuculose 1-phosphate; L-Rhamnulose 1-phosphate; GDP-4-dehydro-6-deoxy-D-mannose; Fructan; D-Allose; L-Fuconate; L-Fuculose; (Alginate)n; L-Rhamnonate; L-Rhamnofuranose; 1,4-beta-D-Mannan; Sorbose 1-phosphate; D-Allose 6-phosphate; GDP-6-deoxy-D-talose; L-Fucose 1-phosphate; L-Rhamnono-1,4-lactone; GDP-6-deoxy-D-mannose; beta-D-Fructose 2-phosphate; 2-Dehydro-3-deoxy-L-fuconate; 2-Dehydro-3-deoxy-L-rhamnonate; (beta-D-Mannuronate)n; Oligouronide with 4-deoxy-alpha-L-erythro-hex-4-enopyranuronosyl group; ADP-mannose; 2-(alpha-D-Mannosyl)-3-phosphoglycerate; 2-O-(alpha-D-Mannosyl)-D-glycerate; L-Fucono-1,5-lactone; D-Allulose 6-phosphate; 2,4-Diketo-3-deoxy-L-fuconate; beta-L-Fucopyranose

The pathway described above: Fructose and mannose metabolism - Escherichia coli O104:H4 2011C-3493 (EAEC)
KEGG pathway esl00051
Class: Metabolism > Carbohydrate metabolism

Modules complete in this genome
- GDP-L-Fuc biosynthesis, GDP-Man => GDP-L-Fuc (M01016)
- GDP-Man biosynthesis, Fru-6P => GDP-Man (M01000)

Related pathways
- Glycolysis / Gluconeogenesis; Galactose metabolism; Ascorbate and aldarate metabolism; Amino sugar and nucleotide sugar metabolism; Pyruvate metabolism
